One subsystem of imIsor_annotated_hierarchical (weilandtd/flux-transfomer), a genome-scale metabolic model of an organism or community that the file does not name: 7 reactions.
The model file names no subsystems; reactions are grouped by the subsystem or pathway that their identifiers have in BiGG, VMH, KEGG or MetaCyc, so a group may be only a fragment of its pathway.

1. Sedoheptulose 1,7-bisphosphate D-glyceraldehyde-3-phosphate-lyase, EC 4.1.2, 4.1.2.13
   sedoheptulose 1,7-bisphosphate <-> dihydroxyacetone phosphate + D-erythrose 4-phosphate  (cytosol)

2. Transaldolase, EC 2.2.1.2
   glyceraldehyde 3-phosphate + sedoheptulose 7-phosphate <-> D-erythrose 4-phosphate + D-fructose 6-phosphate  (cytosol)

3. 6-phosphogluconolactonase, EC 3.1.1.31
   6-O-phosphono-D-glucono-1,5-lactone + H2O -> 6-phospho-D-gluconate + H+  (cytosol)

4. Phosphogluconate dehydrogenase, EC 1.1.1.351, 1.1.1.44
   6-phospho-D-gluconate + NADP(+) -> CO2 + NADPH + D-ribulose 5-phosphate  (cytosol)

5. Ribulose 5-phosphate 3-epimerase, EC 5.1.3.1
   D-ribulose 5-phosphate <-> D-xylulose 5-phosphate  (cytosol)

6. Ribose-5-phosphate isomerase, EC 5.3.1.6
   D-ribulose 5-phosphate <-> ribose-5-phosphate  (cytosol)

7. Sedoheptulose-bisphosphatase, EC 3.1.3.11, 3.1.3.37
   H2O + sedoheptulose 1,7-bisphosphate -> phosphate + sedoheptulose 7-phosphate  (cytosol)

Subsystem: Pentose phosphate pathway